A KEGG organism pathway
Organism: Clostridium sp. BNL1100 (Prokaryotes > Bacteria > Clostridia > Clostridium)
Derived from the reference map by orthology, which does not show that the pathway is active here.

Genes
* Clo1100_2007: RNA chaperone Hfq [K03666]
* Clo1100_3867: anthranilate synthase component I [K01657; EC 4.1.3.27]
* Clo1100_3868: glutamine amidotransferase of anthranilate synthase or aminodeoxychorismate synthase [K01658; EC 4.1.3.27]
* Clo1100_2686: pectate lyase [K01728; EC 4.2.2.2]
* Clo1100_3542: putative S-layer protein [K20276]
* Clo1100_0740: AMP-forming long-chain acyl-CoA synthetase [K01897; EC 6.2.1.3]
* Clo1100_1054: AMP-forming long-chain acyl-CoA synthetase [K01897; EC 6.2.1.3]
* Clo1100_3164: AMP-forming long-chain acyl-CoA synthetase [K01897; EC 6.2.1.3]
* Clo1100_3178: AMP-forming long-chain acyl-CoA synthetase [K01897; EC 6.2.1.3]
* Clo1100_3210: acyl-CoA synthetase (AMP-forming)/AMP-acid ligase II [K01897; EC 6.2.1.3]
* Clo1100_3274: AMP-forming long-chain acyl-CoA synthetase [K01897; EC 6.2.1.3]
* Clo1100_0407: dockerin-like protein,F5/8 type

The pathway described above: Quorum sensing - Clostridium sp. BNL1100
KEGG pathway clb02024
Class: Cellular Processes > Cellular community - prokaryotes
